Sulfur cycle - Raoultibacter timonensis
KEGG pathway rts01320
Organism: Raoultibacter timonensis (Prokaryotes > Bacteria > Actinomycetota > Raoultibacter)
Derived from the reference map by orthology, which does not show that the pathway is active here.
Class: Pathway map

Sulfur is one of the six most common chemical elements CHNOPS that constitute living organisms. This map shows a biogeochemical cycle of sulfur compounds and how different microorganisms are responsible for chemical transformations under different environments including atmospheric, hydrospheric and lithospheric environments. Details of chemical reactions and responsible enzymes are shown in map00920 for Sulfur metabolism. Here chemical transformations are represented by KEGG modules, including sulfur reduction from elemental sulfur to hydrogen sulfide by sulfur-reducing bacteria and archaea, sulfide oxidation from hydrogen sulfide to elemental sulfur by sulfur-oxidizing phototrophs, sulfur oxidataion from thiosulfate to sulfate by sulfur-oxidizing chemotrophs, dissimilatory sulfate reduction by sulfate-reducing bacteria and archaea, and assimilatory sulfate reduction by both prokaryotes and eukaryotes excluding animals.

Reactions
Hydrogen sulfide => L-Cysteine. O-Acetyl-L-serine + Hydrogen sulfide <=> L-Cysteine + Acetate (R00897, EC 2.5.1.47). Catalysed by cysteine synthase: cysK1 (CE91St31_18900), CE91St31_26220, CE91St31_29640.

Modules complete in this genome
Cysteine biosynthesis, serine => cysteine (M00021)
